AGORA2 Enterobacter asburiae L1: Terpenoid backbone biosynthesis
Organism: Enterobacter asburiae L1
15 reactions and 9 genes.

reaction | equation | compartment | EC | gene rule | PMID
DXPS: 1-deoxy-D-xylulose 5-phosphate synthase | Glyceraldehyde 3-phosphate + H+ + Pyruvate -> CO2 + 1-deoxy-D-xylulose 5-phosphate | cytosol | 4.1.3.37 | DI57_RS13690 | -
DXPRIr: 1-deoxy-D-xylulose reductoisomerase, reversible | 1-deoxy-D-xylulose 5-phosphate + H+ + NADPH <-> 2-C-methyl-D-erythritol 4-phosphate + NADP+ | cytosol | 1.1.1.267 | DI57_RS14475 | -
MEPCT: 2-C-methyl-D-erythritol 4-phosphate cytidylyltransferase | 2-C-methyl-D-erythritol 4-phosphate + CTP + H+ -> 4-(cytidine 5-diphospho)-2-C-methyl-D-erythritol + Diphosphate | cytosol | 2.7.7.60 | DI57_RS01480 | -
CDPMEK: 4-(cytidine 5-diphospho)-2-C-methyl-D-erythritol kinase | 4-(cytidine 5-diphospho)-2-C-methyl-D-erythritol + ATP -> 2-phospho-4-(cytidine 5-diphospho)-2-C-methyl-D-erythritol + ADP + H+ | cytosol | 2.7.1.148 | DI57_RS06115 | -
MECDPS: 2-C-methyl-D-erythritol 2,4-cyclodiphosphate synthase | 2-phospho-4-(cytidine 5-diphospho)-2-C-methyl-D-erythritol -> 2-C-methyl-D-erythritol 2,4-cyclodiphosphate + CMP | cytosol | 4.6.1.12 | DI57_RS01485 | -
MECDPDH2: 2C-methyl-D-erythritol 2,4 cyclodiphosphate dehydratase | 2-C-methyl-D-erythritol 2,4-cyclodiphosphate + NADH -> 1-hydroxy-2-methyl-2-(E)-butenyl 4-diphosphate + H2O + NAD+ | cytosol | 1.17.7.1 | DI57_RS02775 | -
DMPPS: 1-hydroxy-2-methyl-2-(E)-butenyl 4-diphosphate reductase (dmpp) | 1-hydroxy-2-methyl-2-(E)-butenyl 4-diphosphate + H+ + NADH -> Dimethylallyl diphosphate + H2O + NAD+ | cytosol | 1.17.1.2 | DI57_RS15090 | -
DMPPS2r: 4-hydroxy-3-methylbut-2-enyl diphosphate reductase (NADP), reversible | 1-hydroxy-2-methyl-2-(E)-butenyl 4-diphosphate + H+ + NADPH <-> Dimethylallyl diphosphate + H2O + NADP+ | cytosol | 1.17.1.2 | DI57_RS15090 | -
IPDPS: 1-hydroxy-2-methyl-2-(E)-butenyl 4-diphosphate reductase (ipdp) | 1-hydroxy-2-methyl-2-(E)-butenyl 4-diphosphate + H+ + NADH -> H2O + Isopentenyl diphosphate + NAD+ | cytosol | 1.17.1.2 | DI57_RS15090 | -
GGTT: geranylgeranyltranstransferase | 2-trans,6-trans,10-trans-geranylgeranyl diphosphate(3-) + Isopentenyl diphosphate -> all-trans-Pentaprenyl diphosphate + Diphosphate | cytosol | 2.5.1.81 | DI57_RS21020 | -
PPTT: trans-pentaprenyltranstransferase | Isopentenyl diphosphate + all-trans-Pentaprenyl diphosphate -> all-trans-Hexaprenyl diphosphate + Diphosphate | cytosol | 2.5.1.90 | DI57_RS21020 | -
HEXTT: trans-hexaprenyltranstransferase | all-trans-Hexaprenyl diphosphate + Isopentenyl diphosphate -> all-trans-Heptaprenyl diphosphate + Diphosphate | cytosol | 2.5.1.30 | DI57_RS21020 | -
HETT: all-trans-Heptaprenyltransferase | all-trans-Heptaprenyl diphosphate + Isopentenyl diphosphate -> all-trans-Octaprenyl diphosphate + Diphosphate | cytosol | 2.5.1.90 | DI57_RS21020 | -
IPDPS2: isopentenyl-diphosphateNAD(P)+ oxidoreductase | 1-hydroxy-2-methyl-2-(E)-butenyl 4-diphosphate + H+ + NADPH -> H2O + Isopentenyl diphosphate + NADP+ | cytosol | 1.17.1.2 | DI57_RS15090 | -
SDPNPT: solanesyl-diphosphate:4-hydroxybenzoate nonaprenyltransferase | 4-hydroxybenzoate + all-trans-Nonaprenyl diphosphate; solanesyl diphosphate <-> Nonaprenyl-4-hydroxybenzoate + Diphosphate | cytosol | - | DI57_RS17170 | -